AGORA2 Haemophilus influenzae PittGG: Vitamin B2 metabolism
Organism: Haemophilus influenzae PittGG
12 reactions and 11 genes.
Reactions are grouped by the subsystem they have in other AGORA2 strains.

1. 3,4-Dihydroxy-2-butanone-4-phosphate synthase, EC 4.1.99.12
   D-ribulose 5-phosphate(2-) => 3,4-dihydroxy-2-butanone 4-phosphate + Formate + H+  (cytoplasm)
   Genes: Haemophilus_influenzae_PittGG__.RAST.CDS.1472 and Haemophilus_influenzae_PittGG__.RAST.CDS.732

2. riboflavin synthase, EC 2.5.1.9
   4-(1-D-Ribitylamino)-5-aminouracil + 3,4-dihydroxy-2-butanone 4-phosphate => 6,7-Dimethyl-8-(1-D-ribityl)lumazine + 2 H2O + phosphate  (cytoplasm)
   Genes: Haemophilus_influenzae_PittGG__.RAST.CDS.286

3. riboflavin synthase, EC 2.5.1.9
   2 6,7-Dimethyl-8-(1-D-ribityl)lumazine => 4-(1-D-Ribitylamino)-5-aminouracil + Riboflavin  (cytoplasm)
   Genes: Haemophilus_influenzae_PittGG__.RAST.CDS.2017

4. Riboflavin Kinase, EC 2.7.1.26
   ATP + Riboflavin => ADP + FMN + H+  (cytoplasm)
   Genes: Haemophilus_influenzae_PittGG__.RAST.CDS.1688 and Haemophilus_influenzae_PittGG__.RAST.CDS.1688

5. FMN Adenylyltransferase, EC 2.7.7.2
   ATP + FMN + H+ => FAD + Diphosphate  (cytoplasm)
   Genes: Haemophilus_influenzae_PittGG__.RAST.CDS.1688 and Haemophilus_influenzae_PittGG__.RAST.CDS.1688

6. Ferroxidase, EC 1.16.3.1
   4 Fe2+ + 4 H+ + O2 => 4 Fe3+ + 2 H2O  (cytoplasm)
   Genes: Haemophilus_influenzae_PittGG__.RAST.CDS.79

7. GTP cyclohydrolase II, EC 3.5.4.25
   GTP + 3 H2O => 2,5-Diamino-6-hydroxy-4-(5-phosphoribosylamino)-pyrimidine + Formate + 2 H+ + Diphosphate  (cytoplasm)
   Genes: Haemophilus_influenzae_PittGG__.RAST.CDS.732

8. diaminohydroxyphosphoribosylaminopyrimidine deaminase, EC 3.5.4.26
   2,5-Diamino-6-hydroxy-4-(5-phosphoribosylamino)-pyrimidine + H2O + H+ => 5-Amino-6-(5-phosphoribosylamino)uracil + Ammonium  (cytoplasm)
   Genes: Haemophilus_influenzae_PittGG__.RAST.CDS.1667 and Haemophilus_influenzae_PittGG__.RAST.CDS.1667

9. 5-amino-6-(5-phosphoribosylamino)uracil reductase, EC 1.1.1.193
   5-Amino-6-(5-phosphoribosylamino)uracil + H+ + NADPH => 5-Amino-6-(5-phosphoribitylamino)uracil + NADP+  (cytoplasm)
   Genes: Haemophilus_influenzae_PittGG__.RAST.CDS.1667

10. pyrimidine phosphatase, EC 3.1.3.-
   5-Amino-6-(5-phosphoribitylamino)uracil + H2O => 4-(1-D-Ribitylamino)-5-aminouracil + phosphate  (cytoplasm)

11. GTP diphosphokinase, EC 2.7.6.5
   ATP + GTP => AMP + Guanosine 3-diphosphate 5-triphosphate + H+  (cytoplasm)
   Genes: Haemophilus_influenzae_PittGG__.RAST.CDS.897 or Haemophilus_influenzae_PittGG__.RAST.CDS.490

12. 5-Nucleotidase (dTMP), EC 3.1.3.35, 3.1.3.5, 3.1.3.89
   H2O + NMN => phosphate + N-Ribosylnicotinamide  (cytoplasm)
   Genes: Haemophilus_influenzae_PittGG__.RAST.CDS.727 or Haemophilus_influenzae_PittGG__.RAST.CDS.1150